A KEGG organism pathway
Organism: Campylobacter coli OR12 (Prokaryotes > Bacteria > Campylobacterota > Campylobacter)
Derived from the reference map by orthology, which does not show that the pathway is active here.

[Reaction sequence 1]
(1) D-Fructose 6-phosphate => D-Glucosamine 6-phosphate. L-Glutamine + D-Fructose 6-phosphate <=> L-Glutamate + D-Glucosamine 6-phosphate (R00768, EC 2.6.1.16). Catalysed by glutamine---fructose-6-phosphate transaminase (isomerizing): glmS (ATE51_00830).
(2) D-Glucosamine 6-phosphate => alpha-D-Glucosamine 1-phosphate. alpha-D-Glucosamine 1-phosphate <=> D-Glucosamine 6-phosphate (R02060, EC 5.4.2.10). Catalysed by phosphoglucosamine mutase: glmM (ATE51_03494).
(3) alpha-D-Glucosamine 1-phosphate => N-Acetyl-alpha-D-glucosamine 1-phosphate. Acetyl-CoA + alpha-D-Glucosamine 1-phosphate <=> CoA + N-Acetyl-alpha-D-glucosamine 1-phosphate (R05332, EC 2.3.1.157). Catalysed by bifunctional UDP-N-acetylglucosamine pyrophosphorylase / glucosamine-1-phosphate N-acetyltransferase: glmU (ATE51_02000).
(4) N-Acetyl-alpha-D-glucosamine 1-phosphate => UDP-N-acetyl-alpha-D-glucosamine. UTP + N-Acetyl-alpha-D-glucosamine 1-phosphate <=> Diphosphate + UDP-N-acetyl-alpha-D-glucosamine (R00416, EC 2.7.7.23). Catalysed by bifunctional UDP-N-acetylglucosamine pyrophosphorylase / glucosamine-1-phosphate N-acetyltransferase: glmU.
(5) UDP-N-acetyl-alpha-D-glucosamine => UDP-N-acetyl-3-(1-carboxyvinyl)-D-glucosamine. Phosphoenolpyruvate + UDP-N-acetyl-alpha-D-glucosamine <=> UDP-N-acetyl-3-(1-carboxyvinyl)-D-glucosamine + Orthophosphate (R00660, EC 2.5.1.7). Catalysed by UDP-N-acetylglucosamine 1-carboxyvinyltransferase: murA (ATE51_01776).
(6) UDP-N-acetyl-3-(1-carboxyvinyl)-D-glucosamine => UDP-N-acetylmuramate. UDP-N-acetylmuramate + NAD+ <=> UDP-N-acetyl-3-(1-carboxyvinyl)-D-glucosamine + NADH + H+ (R03191, EC 1.3.1.98). Catalysed by UDP-N-acetylmuramate dehydrogenase: murB (ATE51_04298). Alternatively: UDP-N-acetylmuramate + NADP+ <=> UDP-N-acetyl-3-(1-carboxyvinyl)-D-glucosamine + NADPH + H+ (R03192, EC 1.3.1.98). Catalysed by UDP-N-acetylmuramate dehydrogenase: murB.

[Reaction sequence 2]
(1) UDP-N-acetyl-alpha-D-glucosamine => UDP-2-acetamido-2,6-dideoxy-beta-L-arabino-hexos-4-ulose. UDP-N-acetyl-alpha-D-glucosamine <=> UDP-2-acetamido-2,6-dideoxy-beta-L-arabino-hexos-4-ulose + H2O (R09697, EC 4.2.1.115). Catalysed by UDP-N-acetylglucosamine 4,6-dehydratase: pseB (ATE51_00978).
(2) UDP-2-acetamido-2,6-dideoxy-beta-L-arabino-hexos-4-ulose => UDP-4-amino-4,6-dideoxy-N-acetyl-beta-L-altrosamine. UDP-4-amino-4,6-dideoxy-N-acetyl-beta-L-altrosamine + 2-Oxoglutarate <=> UDP-2-acetamido-2,6-dideoxy-beta-L-arabino-hexos-4-ulose + L-Glutamate (R09825, EC 2.6.1.92). Catalysed by UDP-4-amino-4,6-dideoxy-L-N-acetyl-beta-L-altrosamine transaminase: pseC (ATE51_00976).
(3) UDP-4-amino-4,6-dideoxy-N-acetyl-beta-L-altrosamine => UDP-2,4-bis(acetamido)-2,4,6-trideoxy-beta-L-altropyranose. UDP-4-amino-4,6-dideoxy-N-acetyl-beta-L-altrosamine + Acetyl-CoA <=> UDP-2,4-bis(acetamido)-2,4,6-trideoxy-beta-L-altropyranose + CoA (R09842, EC 2.3.1.202). Catalysed by UDP-4-amino-4,6-dideoxy-N-acetyl-beta-L-altrosamine N-acetyltransferase: pseH (ATE51_00938).
(4) UDP-2,4-bis(acetamido)-2,4,6-trideoxy-beta-L-altropyranose => 2,4-Bis(acetamido)-2,4,6-trideoxy-beta-L-altropyranose. UDP-2,4-bis(acetamido)-2,4,6-trideoxy-beta-L-altropyranose + H2O <=> 2,4-Bis(acetamido)-2,4,6-trideoxy-beta-L-altropyranose + UDP (R09834, EC 3.6.1.57). Catalysed by UDP-2,4-diacetamido-2,4,6-trideoxy-beta-L-altropyranose hydrolase: pseG (ATE51_00940).
(5) 2,4-Bis(acetamido)-2,4,6-trideoxy-beta-L-altropyranose => Pseudaminic acid. 2,4-Bis(acetamido)-2,4,6-trideoxy-beta-L-altropyranose + Phosphoenolpyruvate + H2O <=> Pseudaminic acid + Orthophosphate (R09841, EC 2.5.1.97). Catalysed by pseudaminic acid synthase: pseI (ATE51_00930).
(6) Pseudaminic acid => CMP-pseudaminic acid. Pseudaminic acid + CTP <=> CMP-pseudaminic acid + Diphosphate (R09843, EC 2.7.7.81). Catalysed by pseudaminic acid cytidylyltransferase: legF_3 (ATE51_00942).

[Reaction sequence 3]
(1) Sedoheptulose 7-phosphate <=> D-glycero-beta-D-manno-Heptose 7-phosphate (R05645, EC 5.3.1.28). Catalysed by D-sedoheptulose 7-phosphate isomerase: gmhA1 (ATE51_01298).
(2) D-glycero-beta-D-manno-Heptose 7-phosphate => D-glycero-beta-D-manno-Heptose 1,7-bisphosphate. ATP + D-glycero-beta-D-manno-Heptose 7-phosphate <=> ADP + D-glycero-beta-D-manno-Heptose 1,7-bisphosphate (R05646, EC 2.7.1.167). Catalysed by D-beta-D-heptose 7-phosphate kinase / D-beta-D-heptose 1-phosphate adenosyltransferase: hldE (ATE51_01296).
(3) D-glycero-beta-D-manno-Heptose 1,7-bisphosphate => D-glycero-beta-D-manno-Heptose 1-phosphate. D-glycero-beta-D-manno-Heptose 1,7-bisphosphate + H2O <=> D-glycero-beta-D-manno-Heptose 1-phosphate + Orthophosphate (R05647, EC 3.1.3.82). Catalysed by D-glycero-D-manno-heptose 1,7-bisphosphate phosphatase: gmhB (ATE51_01292).
(4) D-glycero-beta-D-manno-Heptose 1-phosphate => ADP-D-glycero-beta-D-manno-heptose. ATP + D-glycero-beta-D-manno-Heptose 1-phosphate <=> Diphosphate + ADP-D-glycero-beta-D-manno-heptose (R05644, EC 2.7.7.70). Catalysed by D-beta-D-heptose 7-phosphate kinase / D-beta-D-heptose 1-phosphate adenosyltransferase: hldE.
(5) ADP-D-glycero-beta-D-manno-heptose <=> ADP-L-glycero-beta-D-manno-heptose (R05176, EC 5.1.3.20). Catalysed by ADP-L-glycero-D-manno-heptose 6-epimerase: hldD (ATE51_01294).

[Reaction sequence 4]
(1) D-Ribulose 5-phosphate => D-Arabinose 5-phosphate. D-Arabinose 5-phosphate <=> D-Ribulose 5-phosphate (R01530, EC 5.3.1.13). Catalysed by arabinose-5-phosphate isomerase: kdsD (ATE51_00684).
(2) D-Arabinose 5-phosphate => 3-Deoxy-D-manno-octulosonate 8-phosphate. 3-Deoxy-D-manno-octulosonate 8-phosphate + Orthophosphate <=> Phosphoenolpyruvate + D-Arabinose 5-phosphate + H2O (R03254, EC 2.5.1.55). Catalysed by 2-dehydro-3-deoxyphosphooctonate aldolase (KDO 8-P synthase): kdsA (ATE51_03446).
(3) 3-Deoxy-D-manno-octulosonate 8-phosphate => 3-Deoxy-D-manno-octulosonate. 3-Deoxy-D-manno-octulosonate 8-phosphate + H2O <=> 3-Deoxy-D-manno-octulosonate + Orthophosphate (R03350, EC 3.1.3.45). Catalysed by 3-deoxy-D-manno-octulosonate 8-phosphate phosphatase (KDO 8-P phosphatase): kdsC (ATE51_02298).
(4) 3-Deoxy-D-manno-octulosonate => CMP-3-deoxy-D-manno-octulosonate. CTP + 3-Deoxy-D-manno-octulosonate <=> Diphosphate + CMP-3-deoxy-D-manno-octulosonate (R03351, EC 2.7.7.38). Catalysed by 3-deoxy-manno-octulosonate cytidylyltransferase (CMP-KDO synthetase): kdsB (ATE51_02018).

[Reaction sequence 5]
(1) UDP-N-acetyl-alpha-D-glucosamine => UDP-2-acetamido-4-dehydro-2,6-dideoxyglucose. UDP-N-acetyl-alpha-D-glucosamine <=> UDP-2-acetamido-4-dehydro-2,6-dideoxyglucose + H2O (R10266, EC 4.2.1.135). Catalysed by UDP-N-acetylglucosamine 4,6-dehydratase: pglF (ATE51_01362).
(2) UDP-2-acetamido-4-dehydro-2,6-dideoxyglucose => UDP-2-acetamido-4-amino-2,4,6-trideoxy-alpha-D-glucose. UDP-2-acetamido-4-amino-2,4,6-trideoxy-alpha-D-glucose + 2-Oxoglutarate <=> UDP-2-acetamido-4-dehydro-2,6-dideoxyglucose + L-Glutamate (R04529, EC 2.6.1.34). Catalysed by UDP-N-acetylbacillosamine transaminase: pglE (ATE51_01360).
(3) UDP-2-acetamido-4-amino-2,4,6-trideoxy-alpha-D-glucose => UDP-N,N'-diacetylbacillosamine. UDP-2-acetamido-4-amino-2,4,6-trideoxy-alpha-D-glucose + Acetyl-CoA <=> UDP-N,N'-diacetylbacillosamine + CoA (R10099, EC 2.3.1.203). Catalysed by UDP-N-acetylbacillosamine N-acetyltransferase: pglD_3 (ATE51_01358).

[Reaction sequence 6]
(1) UDP-N,N'-diacetylbacillosamine => 2,4-Diacetamido-2,4,6-trideoxy-D-mannopyranose. UDP-N,N'-diacetylbacillosamine + H2O <=> UDP + 2,4-Diacetamido-2,4,6-trideoxy-D-mannopyranose (R10187, EC 3.2.1.184). Catalysed by GDP/UDP-N,N'-diacetylbacillosamine 2-epimerase (hydrolysing): legG (ATE51_00908).
(2) 2,4-Diacetamido-2,4,6-trideoxy-D-mannopyranose => N,N'-Diacetyllegionaminate. 2,4-Diacetamido-2,4,6-trideoxy-D-mannopyranose + Phosphoenolpyruvate + H2O <=> N,N'-Diacetyllegionaminate + Orthophosphate (R10304, EC 2.5.1.101). Catalysed by N,N'-diacetyllegionaminate synthase: legI (ATE51_00910).
(3) N,N'-Diacetyllegionaminate => CMP-N,N'-diacetyllegionaminate. CTP + N,N'-Diacetyllegionaminate <=> CMP-N,N'-diacetyllegionaminate + Diphosphate (R10182, EC 2.7.7.82). Catalysed by CMP-N,N'-diacetyllegionaminic acid synthase: legF_2 (ATE51_00902).

[Reaction sequence 7 (genes listed for only part of it)]
(1) alpha-D-Glucose => alpha-D-Glucose 6-phosphate. Reaction R01786 or R02189. No gene is listed for this step.
(2) alpha-D-Glucose 6-phosphate => D-Glucose 1-phosphate. D-Glucose 1-phosphate <=> alpha-D-Glucose 6-phosphate (R00959, EC 5.4.2.2). Catalysed by phosphomannomutase / phosphoglucomutase: algC (ATE51_00752).
(3) D-Glucose 1-phosphate => UDP-glucose. UTP + D-Glucose 1-phosphate <=> Diphosphate + UDP-glucose (R00289, EC 2.7.7.9). Catalysed by UTP--glucose-1-phosphate uridylyltransferase: gtaB (ATE51_00502).

[Reaction sequence 8 (genes listed for only part of it)]
(1) D-Glucose 1-phosphate => dTDP-glucose. dTTP + D-Glucose 1-phosphate <=> Diphosphate + dTDP-glucose (R02328, EC 2.7.7.24). Catalysed by glucose-1-phosphate thymidylyltransferase: rmlA (ATE51_01304).
(2) dTDP-glucose => dTDP-4-oxo-6-deoxy-D-glucose. dTDP-glucose <=> dTDP-4-oxo-6-deoxy-D-glucose + H2O (R06513, EC 4.2.1.46). Catalysed by dTDP-glucose 4,6-dehydratase: rfbB (ATE51_01306).
(3) dTDP-4-oxo-6-deoxy-D-glucose => dTDP-4-dehydro-beta-L-rhamnose. Reaction R06514. No gene is listed for this step.
(4) dTDP-4-dehydro-beta-L-rhamnose => dTDP-L-rhamnose. Reaction R02777. No gene is listed for this step.

[Reaction sequence 9 (genes listed for only part of it)]
(1) Sedoheptulose 7-phosphate <=> D-glycero-alpha-D-manno-Heptose 7-phosphate (R09769, EC 5.3.1.28). Catalysed by D-sedoheptulose 7-phosphate isomerase: gmhA1.
(2) D-glycero-alpha-D-manno-Heptose 7-phosphate => D-glycero-alpha-D-manno-Heptose 1,7-bisphosphate. Reaction R09770. No gene is listed for this step.
(3) D-glycero-alpha-D-manno-Heptose 1,7-bisphosphate => D-glycero-alpha-D-manno-Heptose 1-phosphate. D-glycero-alpha-D-manno-Heptose 1,7-bisphosphate + H2O <=> D-glycero-alpha-D-manno-Heptose 1-phosphate + Orthophosphate (R09771, EC 3.1.3.83). Catalysed by D-glycero-D-manno-heptose 1,7-bisphosphate phosphatase: gmhB.
(4) D-glycero-alpha-D-manno-Heptose 1-phosphate => GDP-D-glycero-alpha-D-manno-heptose. Reaction R09772. No gene is listed for this step.

[Further reactions]
UDP-2-acetamido-2-deoxy-alpha-D-ribo-hex-3-uluronate => UDP-2-acetamido-3-amino-2,3-dideoxy-alpha-D-glucuronate. UDP-2-acetamido-2-deoxy-alpha-D-ribo-hex-3-uluronate + L-Glutamate <=> UDP-2-acetamido-3-amino-2,3-dideoxy-alpha-D-glucuronate + 2-Oxoglutarate (R10141, EC 2.6.1.98). Catalysed by UDP-2-acetamido-2-deoxy-ribo-hexuluronate aminotransferase: wbpE (ATE51_03192).
D-Mannose 6-phosphate <=> D-Mannose 1-phosphate (R01818, EC 5.4.2.8). Catalysed by phosphomannomutase / phosphoglucomutase: algC.
UDP-glucose <=> UDP-alpha-D-galactose (R00291, EC 5.1.3.2). Catalysed by UDP-glucose 4-epimerase: rmlB (ATE51_00718), galE (ATE51_01342).
alpha-D-Glucose 6-phosphate <=> D-Fructose 6-phosphate (R13199, EC 5.3.1.9). Catalysed by glucose-6-phosphate isomerase: pgi (ATE51_00504).

Name of this pathway: Biosynthesis of nucleotide sugars - Campylobacter coli OR12
KEGG pathway ccoo01250
Class: Pathway map

[Modules complete in this genome]
CMP-KDO biosynthesis, ribulose-5P => CMP-KDO (M00063)
ADP-LDmanHep biosynthesis, sedoheptulose-7P => ADP-LDmanHep (M00064)
UDP-GlcNAc biosynthesis, prokaryotes, Fru-6P => UDP-GlcNAc (M00909)
UDP-MurNAc biosynthesis, Fru-6P => UDP-MurNAc (M00995)
CMP-Pse5Ac7Ac biosynthesis, UDP-GlcNAc => CMP-Pse5Ac7Ac (M01007)
UDP-BacNAc4NAc biosynthesis, UDP-GlcNAc => UDP-BacNAc4NAc (M01010)
CMP-Leg5Ac7Ac biosynthesis, UDP-BacNAc4NAc => CMP-Leg5Ac7Ac (M01011)
